One subsystem of 378_genome (pavan-kumar-s/community_modelling), a genome-scale metabolic model of an organism or community that the file does not name: 14 reactions and 9 genes.

1. D-gluconate hydro-lyase (2-dehydro-3-deoxy-D-gluconate-forming), EC 4.2.1.140, 4.2.1.39
   GLCN => H2O + 2-keto-3-deoxygluconate  (cytosol)
   Genes: NODE_3_61205_62917
   MetaNetX MNXR107047

2. 3-Phospho-D-erythronate hydro-lyase, EC 4.2.1.11
   3-Phospho-D-erythronate <=> H2O + Phosphoenol-4-deoxy-3-tetrulosonate  (cytosol)
   Genes: NODE_1_2431451_2430183 or NODE_3_724807_723554
   KEGG R04206; MetaNetX MNXR108733

3. ATP:(R)-glycerate 2-phosphotransferase, EC 2.7.1.165
   ATP + Glycerate => H+ + ADP + 2-Phospho-D-glycerate  (cytosol)
   Genes: NODE_2_919499_920593
   KEGG R08572; MetaNetX MNXR100329

4. 2-phospho-D-glycerate hydro-lyase (phosphoenolpyruvate-forming), EC 4.2.1.11
   2-Phospho-D-glycerate <=> H2O + Phosphoenolpyruvate  (cytosol)
   Genes: NODE_1_2431451_2430183 or NODE_3_724807_723554
   KEGG R00658; MetaNetX MNXR97932

5. ATP:pyruvate 2-O-phosphotransferase, EC 2.7.1.40
   H+ + ADP + Phosphoenolpyruvate => Pyruvate + ATP  (cytosol)
   Genes: NODE_3_862429_861008
   KEGG R00200; MetaNetX MNXR103371

6. pyruvate ferredoxin oxidoreductase, EC 1.2.7.1
   CO2 + H+ + Acetyl-CoA + 2 Reducedferredoxin <=> Pyruvate + CoA + 2 Oxidizedferredoxin  (cytosol)
   Genes: NODE_1_24034_27555

7. 2-oxobutanoate:ferredoxin 2-oxidoreductase (CoA-propionylating), EC 1.2.7.7
   CoA + 2-Oxobutyrate + 2 Oxidizedferredoxin => CO2 + H+ + Propionyl-CoA + 2 Reducedferredoxin  (cytosol)
   Genes: NODE_1_1213103_1214176 and NODE_1_1214371_1215132 and NODE_1_1215154_1215693

8. GTP:pyruvate 2-O-phosphotransferase, EC 2.7.1.40
   H+ + Phosphoenolpyruvate + GDP => Pyruvate + GTP  (cytosol)
   Genes: NODE_3_862429_861008
   KEGG R00430; MetaNetX MNXR100460

9. CTP:pyruvate 2-O-phosphotransferase, EC 2.7.1.40
   H+ + Phosphoenolpyruvate + CDP => Pyruvate + CTP  (cytosol)
   Genes: NODE_3_862429_861008
   KEGG R00572; MetaNetX MNXR103373

10. UTP:pyruvate 2-O-phosphotransferase, EC 2.7.1.40
   H+ + UDP + Phosphoenolpyruvate => Pyruvate + UTP  (cytosol)
   Genes: NODE_3_862429_861008
   KEGG R00659; MetaNetX MNXR103372

11. ITP:pyruvate 2-O-phosphotransferase, EC 2.7.1.40
   H+ + Phosphoenolpyruvate + IDP => Pyruvate + ITP  (cytosol)
   Genes: NODE_3_862429_861008
   KEGG R00724; MetaNetX MNXR103374

12. dATP:pyruvate 2-O-phosphotransferase, EC 2.7.1.40
   H+ + Phosphoenolpyruvate + dADP => Pyruvate + dATP  (cytosol)
   Genes: NODE_3_862429_861008
   KEGG R01138; MetaNetX MNXR97145

13. dGTP:pyruvate 2-O-phosphotransferase, EC 2.7.1.40
   H+ + Phosphoenolpyruvate + dGDP => Pyruvate + dGTP  (cytosol)
   Genes: NODE_3_862429_861008
   KEGG R01858; MetaNetX MNXR95613

14. NTP:pyruvate O2-phosphotransferase, EC 2.7.1.40
   H+ + Phosphoenolpyruvate + NDP => Pyruvate + NTP  (cytosol)
   Genes: NODE_3_862429_861008
   KEGG R02320; MetaNetX MNXR107441

Subsystem: Entner-Doudoroff pathway II (non-phosphorylative)